A KEGG organism pathway
Organism: Arachis duranensis (Eukaryotes > Plants > Eudicots > Pea family)
The steps and any description are KEGG's general ones. This genome's genes are matched to them by orthology.
Only part of this genome's gene assignments is listed here. (part 1 of 2)

## Reaction sequence 1
Step 1: CO2 + D-Ribulose 1,5-bisphosphate <=> 3-Phospho-D-glycerate. D-Ribulose 1,5-bisphosphate + CO2 + H2O <=> 2 3-Phospho-D-glycerate (R00024, EC 4.1.1.39). Catalysed by ribulose-bisphosphate carboxylase large chain: 127741124, 127745596, 127745650, rbcL (54695951); ribulose-bisphosphate carboxylase small chain: 107460132, 107471479, 107471485, 107486888.
Step 2: 3-Phospho-D-glycerate <=> 3-Phospho-D-glyceroyl phosphate. ATP + 3-Phospho-D-glycerate <=> ADP + 3-Phospho-D-glyceroyl phosphate (R01512, EC 2.7.2.3). Catalysed by phosphoglycerate kinase: 107458689, 107471501, 107472154.
Step 3: 3-Phospho-D-glyceroyl phosphate <=> D-Glyceraldehyde 3-phosphate. D-Glyceraldehyde 3-phosphate + Orthophosphate + NAD+ <=> 3-Phospho-D-glyceroyl phosphate + NADH + H+ (R01061, EC 1.2.1.12). Catalysed by glyceraldehyde 3-phosphate dehydrogenase (phosphorylating): 107458719, 107468929, 107478858, 107494853, 110275681. Alternatively: D-Glyceraldehyde 3-phosphate + Orthophosphate + NADP+ <=> 3-Phospho-D-glyceroyl phosphate + NADPH + H+ (R01063, EC 1.2.1.13). Catalysed by glyceraldehyde-3-phosphate dehydrogenase (NADP+) (phosphorylating): 107460215, 107494551.
Step 4: D-Glyceraldehyde 3-phosphate <=> Glycerone phosphate (R01015, EC 5.3.1.1). Catalysed by triosephosphate isomerase (TIM): 107461614, 107493775.
Step 5: D-Glyceraldehyde 3-phosphate + Glycerone phosphate <=> D-Fructose 1,6-bisphosphate. D-Fructose 1,6-bisphosphate <=> Glycerone phosphate + D-Glyceraldehyde 3-phosphate (R01068, EC 4.1.2.13). Catalysed by fructose-bisphosphate aldolase, class I: 107458442, 107467401, 107476218, 107476624, 107493910, 107496193.
Step 6: D-Fructose 1,6-bisphosphate <=> D-Fructose 6-phosphate. D-Fructose 1,6-bisphosphate + H2O <=> D-Fructose 6-phosphate + Orthophosphate (R00762, EC 3.1.3.11). Catalysed by fructose-1,6-bisphosphatase I: 107467878, 107468497, 107480475, 107484623, 107491631.
Step 7: D-Fructose 6-phosphate + D-Glyceraldehyde 3-phosphate <=> D-Erythrose 4-phosphate + D-Xylulose 5-phosphate (R01067, EC 2.2.1.1). Catalysed by transketolase: 107467639, 107475512.
Step 8: D-Erythrose 4-phosphate + Glycerone phosphate <=> Sedoheptulose 1,7-bisphosphate. Sedoheptulose 1,7-bisphosphate <=> Glycerone phosphate + D-Erythrose 4-phosphate (R01829, EC 4.1.2.13). Catalysed by fructose-bisphosphate aldolase, class I: 107458442, 107467401, 107476218, 107476624, 107493910, 107496193.
Step 9: From the product of step 7: D-Erythrose 4-phosphate + D-Fructose 6-phosphate <=> Sedoheptulose 7-phosphate + D-Glyceraldehyde 3-phosphate. Sedoheptulose 7-phosphate + D-Glyceraldehyde 3-phosphate <=> D-Erythrose 4-phosphate + D-Fructose 6-phosphate (R08575, EC 2.2.1.2). Catalysed by transaldolase: 107486777, 107486867.
Step 10: From the product of step 8: Sedoheptulose 1,7-bisphosphate <=> Sedoheptulose 7-phosphate. Sedoheptulose 1,7-bisphosphate + H2O <=> Sedoheptulose 7-phosphate + Orthophosphate (R01845, EC 3.1.3.37). Catalysed by sedoheptulose-bisphosphatase: 107458166.
Step 11: Sedoheptulose 7-phosphate + D-Glyceraldehyde 3-phosphate <=> D-Ribose 5-phosphate + D-Xylulose 5-phosphate (R01641, EC 2.2.1.1). Catalysed by transketolase: 107467639, 107475512.
Step 12: D-Ribose 5-phosphate <=> D-Ribulose 5-phosphate (R01056, EC 5.3.1.6). Catalysed by ribose 5-phosphate isomerase A: 107467547, 107470842, 107483295, 107487616, 107492053.
Step 13: From the product of step 11: D-Xylulose 5-phosphate <=> D-Ribulose 5-phosphate. D-Ribulose 5-phosphate <=> D-Xylulose 5-phosphate (R01529, EC 5.1.3.1). Catalysed by ribulose-phosphate 3-epimerase: 107471091, 107472214, 107494832.
Step 14: D-Ribulose 5-phosphate <=> D-Ribulose 1,5-bisphosphate. ATP + D-Ribulose 5-phosphate <=> ADP + D-Ribulose 1,5-bisphosphate (R01523, EC 2.7.1.19). Catalysed by phosphoribulokinase: 107487139.

## Reaction sequence 2
Step 1: beta-D-Glucose 6-phosphate <=> D-Glucono-1,5-lactone 6-phosphate. beta-D-Glucose 6-phosphate + NADP+ <=> D-Glucono-1,5-lactone 6-phosphate + NADPH + H+ (R02736, EC 1.1.1.363, 1.1.1.49). Catalysed by glucose-6-phosphate 1-dehydrogenase: 107464027, 107471568, 107473230, 107476308, 107486424, 107492221, 127747550. Alternatively: beta-D-Glucose 6-phosphate + NAD+ <=> D-Glucono-1,5-lactone 6-phosphate + NADH + H+ (R10907, EC 1.1.1.363). Catalysed by glucose-6-phosphate 1-dehydrogenase: 107464027, 107471568, 107473230, 107476308, 107486424, 107492221, 127747550.
Step 2: D-Glucono-1,5-lactone 6-phosphate <=> 6-Phospho-D-gluconate. D-Glucono-1,5-lactone 6-phosphate + H2O <=> 6-Phospho-D-gluconate (R02035, EC 3.1.1.31). Catalysed by 6-phosphogluconolactonase: 107460407, 107460408, 107466709, 107485932, 107489563.
Step 3: 6-Phospho-D-gluconate <=> D-Ribulose 5-phosphate. 6-Phospho-D-gluconate + NADP+ <=> D-Ribulose 5-phosphate + CO2 + NADPH + H+ (R01528, EC 1.1.1.44). Catalysed by 6-phosphogluconate dehydrogenase: 107471491, 107483686, 107486544. Alternatively: 6-Phospho-D-gluconate + NAD+ <=> D-Ribulose 5-phosphate + CO2 + NADH + H+ (R10221, EC 1.1.1.343). Catalysed by 6-phosphogluconate dehydrogenase: 107471491, 107483686, 107486544.
Step 4: D-Ribulose 5-phosphate <=> D-Xylulose 5-phosphate. Reaction R01529 (107471091, 107472214, 107494832), as in step 13 of reaction sequence 1.
Step 5: From the product of step 3: D-Ribulose 5-phosphate <=> D-Ribose 5-phosphate. Reaction R01056 (107467547, 107470842, 107483295, 107487616, 107492053), as in step 12 of reaction sequence 1.
Step 6: D-Ribose 5-phosphate + D-Xylulose 5-phosphate <=> Sedoheptulose 7-phosphate + D-Glyceraldehyde 3-phosphate. Reaction R01641 (107467639, 107475512), as in step 11 of reaction sequence 1.
Step 7: Sedoheptulose 7-phosphate + D-Glyceraldehyde 3-phosphate <=> D-Erythrose 4-phosphate + D-Fructose 6-phosphate. Reaction R08575 (107486777, 107486867), as in step 9 of reaction sequence 1.
Step 8: D-Erythrose 4-phosphate + D-Xylulose 5-phosphate <=> D-Fructose 6-phosphate + D-Glyceraldehyde 3-phosphate. Reaction R01067 (107467639, 107475512), as in step 7 of reaction sequence 1.
Step 9: D-Fructose 6-phosphate <=> alpha-D-Glucose 6-phosphate. alpha-D-Glucose 6-phosphate <=> D-Fructose 6-phosphate (R13199, EC 5.3.1.9). Catalysed by glucose-6-phosphate isomerase: 107460932, 107471043.
Step 10: alpha-D-Glucose 6-phosphate <=> beta-D-Glucose 6-phosphate (R02739, EC 5.1.3.15, 5.3.1.9). Catalysed by glucose-6-phosphate 1-epimerase: 107460294, 107479316, 107482506, 107483829, 107487974, 107488302, 107490002; glucose-6-phosphate isomerase: 107460932, 107471043.

## Reaction sequence 3
Step 1: Phosphoenolpyruvate <=> Oxaloacetate. Orthophosphate + Oxaloacetate <=> H2O + Phosphoenolpyruvate + CO2 (R00345, EC 4.1.1.31). Catalysed by phosphoenolpyruvate carboxylase: 107462399, 107468012, 107478041, 107478413, 107491025.
Step 2: Oxaloacetate <=> L-Aspartate. L-Aspartate + 2-Oxoglutarate <=> Oxaloacetate + L-Glutamate (R00355, EC 2.6.1.1). Catalysed by aspartate aminotransferase, cytoplasmic: 107470766; aspartate aminotransferase, mitochondrial: 107475439, 107478019.
Step 3: L-Aspartate <=> Oxaloacetate. Reaction R00355 (107470766, 107475439, 107478019), as in step 2 of reaction sequence 3.
Step 4: Oxaloacetate <=> (S)-Malate. (S)-Malate + NAD+ <=> Oxaloacetate + NADH + H+ (R00342, EC 1.1.1.37). Catalysed by malate dehydrogenase: 107466182, 107466183, 107473168; malate dehydrogenase: 107468023, 107468336, 107478388, 107480540, 107487600.
Step 5: (S)-Malate <=> Pyruvate. (S)-Malate + NAD+ <=> Pyruvate + CO2 + NADH + H+ (R00214, EC 1.1.1.39). Catalysed by malate dehydrogenase (decarboxylating): 107463422, 107472570, 107473149, 107485621.
Step 6: Pyruvate <=> L-Alanine. L-Alanine + 2-Oxoglutarate <=> Pyruvate + L-Glutamate (R00258, EC 2.6.1.2). Catalysed by alanine transaminase: 107473212; glutamate--glyoxylate aminotransferase: 107488817.
Step 7: L-Alanine <=> Pyruvate. Reaction R00258 (107473212, 107488817), as in step 6 of reaction sequence 3.
Step 8: Pyruvate <=> Phosphoenolpyruvate. ATP + Pyruvate + Orthophosphate <=> AMP + Phosphoenolpyruvate + Diphosphate (R00206, EC 2.7.9.1). Catalysed by pyruvate, orthophosphate dikinase: 107465035, 107465112.

## Reaction sequence 4
Step 1: Phosphoenolpyruvate <=> Oxaloacetate. Reaction R00345 (107462399, 107468012, 107478041, 107478413, 107491025), as in step 1 of reaction sequence 3.
Step 2: Oxaloacetate <=> (S)-Malate. (S)-Malate + NADP+ <=> Oxaloacetate + NADPH + H+ (R00343, EC 1.1.1.82). Catalysed by malate dehydrogenase (NADP+): 107466651.
Step 3: (S)-Malate <=> Pyruvate + CO2. (S)-Malate + NADP+ <=> Pyruvate + CO2 + NADPH + H+ (R00216, EC 1.1.1.40). Catalysed by malate dehydrogenase (oxaloacetate-decarboxylating)(NADP+): 107458968, 107461041, 107463866, 107478581, 107490315.
Step 4: Pyruvate <=> Phosphoenolpyruvate. Reaction R00206 (107465035, 107465112), as in step 8 of reaction sequence 3.

## Reaction sequence 5
Step 1: Nitrate <=> Nitrite. Nitrite + NAD+ + H2O <=> Nitrate + NADH + H+ (R00794, EC 1.7.1.1, 1.7.1.2). Catalysed by nitrate reductase (NAD(P)H): 107460801. Alternatively: Nitrite + NADP+ + H2O <=> Nitrate + NADPH + H+ (R00796, EC 1.7.1.2, 1.7.1.3). Catalysed by nitrate reductase (NAD(P)H): 107460801.
Step 2: Nitrite <=> Ammonia. Ammonia + 2 H2O + 6 Oxidized ferredoxin <=> Nitrite + 6 Reduced ferredoxin + 6 H+ (R00790, EC 1.7.7.1). Catalysed by ferredoxin-nitrite reductase: 107469727.

## Further reactions
  Acetyl-CoA <=> Malonyl-CoA. ATP + Acetyl-CoA + HCO3- <=> ADP + Orthophosphate + Malonyl-CoA (R00742, EC 6.4.1.2). Catalysed by acetyl-CoA carboxylase, biotin carboxylase subunit: 107479884, 107490129; acetyl-CoA carboxylase carboxyl transferase subunit alpha: 107484825, 107485673; acetyl-CoA carboxylase carboxyl transferase subunit beta: 127743775, 127743776, 127744483, 127744601, 127744602, 127744657, 127748486, accD (54695938); acetyl-CoA carboxylase biotin carboxyl carrier protein: 107465886, 107471174, 107485956, 107486659; acetyl-CoA carboxylase / biotin carboxylase 1: 107460777.
  3-Hydroxypropionyl-CoA <=> Propenoyl-CoA. 3-Hydroxypropionyl-CoA <=> Propenoyl-CoA + H2O (R03045, EC 4.2.1.17). Catalysed by enoyl-CoA hydratase: 107462832.
  Succinate <=> Fumarate. Quinone + Succinate <=> Hydroquinone + Fumarate (R02164, EC 1.3.5.1). Catalysed by succinate dehydrogenase (ubiquinone) flavoprotein subunit: 107487854; succinate dehydrogenase (ubiquinone) iron-sulfur subunit: 107486162, 107494875; succinate dehydrogenase (ubiquinone) cytochrome b560 subunit: 107477767; succinate dehydrogenase (ubiquinone) subunit 4: 107458255, 107482462.
  Fumarate <=> (S)-Malate. (S)-Malate <=> Fumarate + H2O (R01082, EC 4.2.1.2). Catalysed by fumarate hydratase, class II: 107479891, 107481877.
  Succinate semialdehyde <=> 4-Hydroxybutanoic acid. 4-Hydroxybutanoic acid + NADP+ <=> Succinate semialdehyde + H+ + NADPH (R09281, EC 1.1.1.-). Catalysed by glyoxylate/succinic semialdehyde reductase: 107461481, 107472978.
  Crotonoyl-CoA <=> (S)-3-Hydroxybutanoyl-CoA. (S)-3-Hydroxybutanoyl-CoA <=> Crotonoyl-CoA + H2O (R03026, EC 4.2.1.17). Catalysed by enoyl-CoA hydratase: 107462832.
  Acetoacetyl-CoA <=> Acetyl-CoA. 2 Acetyl-CoA <=> CoA + Acetoacetyl-CoA (R00238, EC 2.3.1.9). Catalysed by acetyl-CoA C-acetyltransferase: 107466024, 107484423, 107496137.
  2-Oxoglutarate <=> Isocitrate. Isocitrate + NADP+ <=> 2-Oxoglutarate + CO2 + NADPH + H+ (R00267, EC 1.1.1.42). Catalysed by isocitrate dehydrogenase: 107457966, 107458905, 107490063.
  Isocitrate <=> cis-Aconitate. Isocitrate <=> cis-Aconitate + H2O (R01900, EC 4.2.1.3). Catalysed by aconitate hydratase: 107462018, 107477734, 107487446, 127744074.
  cis-Aconitate <=> Citrate. Citrate <=> cis-Aconitate + H2O (R01325, EC 4.2.1.3). Catalysed by aconitate hydratase: 107462018, 107477734, 107487446, 127744074.
  Citrate <=> Acetyl-CoA. ATP + Citrate + CoA <=> ADP + Orthophosphate + Acetyl-CoA + Oxaloacetate (R00352, EC 2.3.3.8). Catalysed by ATP citrate (pro-S)-lyase: 107458809, 107462855, 107483416, 107488796, 107492226.
  Oxaloacetate + Acetyl-CoA <=> Citrate. Citrate + CoA <=> Acetyl-CoA + H2O + Oxaloacetate (R00351, EC 2.3.3.1). Catalysed by citrate synthase: 107458850, 107477593, 107496452, 127743918.
  Isocitrate <=> Oxalosuccinate. Isocitrate + NADP+ <=> Oxalosuccinate + NADPH + H+ (R01899, EC 1.1.1.42). Catalysed by isocitrate dehydrogenase: 107457966, 107458905, 107490063.
  Oxalosuccinate <=> 2-Oxoglutarate. Oxalosuccinate <=> 2-Oxoglutarate + CO2 (R00268, EC 1.1.1.42). Catalysed by isocitrate dehydrogenase: 107457966, 107458905, 107490063.
  2-Oxoglutarate <=> L-Glutamate. L-Glutamate + NADP+ + H2O <=> 2-Oxoglutarate + Ammonia + NADPH + H+ (R00248, EC 1.4.1.3, 1.4.1.4). Catalysed by glutamate dehydrogenase (NAD(P)+): 107472001, 107484488, 107494506; glutamate dehydrogenase (NADP+): 107458528, 107464168.
  2-Oxoadipate <=> (R)-2-Hydroxyglutarate. 2-Oxoadipate + Oxygen <=> (R)-2-Hydroxyglutarate + CO2 (R13011, EC 1.13.11.93). Catalysed by 2-oxoadipate dioxygenase/decarboxylase: 107489189.
  Glycine <=> L-Serine. 5,10-Methylenetetrahydrofolate + Glycine + H2O <=> Tetrahydrofolate + L-Serine (R00945, EC 2.1.2.1). Catalysed by glycine hydroxymethyltransferase: 107459348, 107460844, 107468159, 107468805, 107480987, 107482294, 107484818, 107487228.
  L-Serine <=> Hydroxypyruvate. L-Serine + Glyoxylate <=> Hydroxypyruvate + Glycine (R00588, EC 2.6.1.45). Catalysed by alanine-glyoxylate transaminase / serine-glyoxylate transaminase / serine-pyruvate transaminase: 107496470.
  Hydroxypyruvate <=> D-Glycerate. D-Glycerate + NAD+ <=> Hydroxypyruvate + NADH + H+ (R01388, EC 1.1.1.29, 1.1.1.81). Catalysed by glycerate dehydrogenase: 107467410; glyoxylate/hydroxypyruvate reductase: 107464259.
  2-Phospho-D-glycerate <=> Phosphoenolpyruvate. 2-Phospho-D-glycerate <=> Phosphoenolpyruvate + H2O (R00658, EC 4.2.1.11). Catalysed by enolase 1/2/3: 107470932, 107489678, 107493803, 107496090.
  5-Carboxy-2-pentenoyl-CoA <=> (3S)-3-Hydroxyadipyl-CoA. 5-Carboxy-2-pentenoyl-CoA + H2O <=> (3S)-3-Hydroxyadipyl-CoA (R06942, EC 4.2.1.17). Catalysed by enoyl-CoA hydratase: 107462832.
  (3S)-3-Hydroxyadipyl-CoA <=> 3-Oxoadipyl-CoA. (3S)-3-Hydroxyadipyl-CoA + NAD+ <=> 3-Oxoadipyl-CoA + NADH + H+ (R06941, EC 1.1.1.157). Catalysed by 3-hydroxybutyryl-CoA dehydrogenase: 107478514.
  Acetate <=> Acetyl-CoA. ATP + Acetate + CoA <=> AMP + Diphosphate + Acetyl-CoA (R00235, EC 6.2.1.1). Catalysed by acetyl-CoA synthetase: 107494571; acetate/butyrate---CoA ligase: 107463059.
  Formate + Tetrahydrofolate <=> 10-Formyltetrahydrofolate. Tetrahydrofolate + Formate + ATP <=> ADP + Orthophosphate + 10-Formyltetrahydrofolate (R00943, EC 6.3.4.3). Catalysed by formate--tetrahydrofolate ligase: 107467640.
  5,10-Methylenetetrahydrofolate <=> 5-Methyltetrahydrofolate. 5-Methyltetrahydrofolate + NAD+ <=> 5,10-Methylenetetrahydrofolate + NADH + H+ (R07168, EC 1.5.1.54). Catalysed by methylenetetrahydrofolate reductase (NADH): 107479029.
  (2R)-3-Sulfolactate <=> 3-Sulfopyruvate. (2R)-3-Sulfolactate + NAD+ <=> 3-Sulfopyruvate + NADH + H+ (R07136, EC 1.1.1.37). Catalysed by malate dehydrogenase: 107466182, 107466183, 107473168; malate dehydrogenase: 107468023, 107468336, 107478388, 107480540, 107487600.
  L-Aspartate <=> 4-Phospho-L-aspartate. ATP + L-Aspartate <=> ADP + 4-Phospho-L-aspartate (R00480, EC 2.7.2.4). Catalysed by aspartate kinase: 107494643; bifunctional aspartokinase / homoserine dehydrogenase 1: 107482303.
  4-Phospho-L-aspartate <=> L-Aspartate 4-semialdehyde. L-Aspartate 4-semialdehyde + Orthophosphate + NADP+ <=> 4-Phospho-L-aspartate + NADPH + H+ (R02291, EC 1.2.1.11). Catalysed by aspartate-semialdehyde dehydrogenase: 107481439.
  3-Oxopropanoate <=> Acetyl-CoA. 3-Oxopropanoate + CoA + NAD+ <=> Acetyl-CoA + CO2 + NADH + H+ (R00705, EC 1.2.1.18, 1.2.1.27). Catalysed by malonate-semialdehyde dehydrogenase (acetylating) / methylmalonate-semialdehyde dehydrogenase: 107480472.
  3-Oxopropanoate <=> Acetyl-CoA. 3-Oxopropanoate + CoA + NADP+ <=> Acetyl-CoA + CO2 + NADPH + H+ (R00706, EC 1.2.1.18). Catalysed by malonate-semialdehyde dehydrogenase (acetylating) / methylmalonate-semialdehyde dehydrogenase: 107480472.
  D-Fructose 6-phosphate <=> D-Fructose 1,6-bisphosphate. ATP + D-Fructose 6-phosphate <=> ADP + D-Fructose 1,6-bisphosphate (R00756, EC 2.7.1.11). Catalysed by 6-phosphofructokinase 1: 107458977, 107461045, 107465861, 107466571, 107467792, 107478558, 107481151, 107487064, 107490169.
  Oxaloacetate <=> Phosphoenolpyruvate. ATP + Oxaloacetate <=> ADP + Phosphoenolpyruvate + CO2 (R00341, EC 4.1.1.49). Catalysed by phosphoenolpyruvate carboxykinase (ATP): 107461046, 107487214.
  Sulfate <=> Adenylyl sulfate. ATP + Sulfate <=> Diphosphate + Adenylyl sulfate (R00529, EC 2.7.7.4). Catalysed by 3'-phosphoadenosine 5'-phosphosulfate synthase: 107467011, 107476428, 107486548.
  Adenylyl sulfate <=> 3'-Phosphoadenylyl sulfate. ATP + Adenylyl sulfate <=> ADP + 3'-Phosphoadenylyl sulfate (R00509, EC 2.7.1.25). Catalysed by adenylylsulfate kinase: 107481224, 107488666, 107494487; 3'-phosphoadenosine 5'-phosphosulfate synthase: 107467011, 107476428, 107486548.
  Sulfite <=> Hydrogen sulfide. Hydrogen sulfide + 6 Oxidized ferredoxin + 3 H2O <=> Sulfite + 6 Reduced ferredoxin + 6 H+ (R00859, EC 1.8.7.1). Catalysed by sulfite reductase (ferredoxin): 107477826.
  Acetaldehyde <=> Acetate. Acetaldehyde + NAD+ + H2O <=> Acetate + NADH + H+ (R00710, EC 1.2.1.3). Catalysed by aldehyde dehydrogenase (NAD+): 107460296, 107460705, 107461375, 107463230, 107476800, 107478472, 107479501, 107480197, 107481311, 107490801, 107492283; aldehyde dehydrogenase family 7 member A1: 107479115.
  Ethylene oxide <=> Ethylene glycol. Ethylene oxide + H2O <=> Ethylene glycol (R05842, EC 3.3.2.10). Catalysed by soluble epoxide hydrolase / lipid-phosphate phosphatase: 107492180.
  Glycolate <=> Glyoxylate. Glycolate + NADP+ <=> Glyoxylate + NADPH + H+ (R00465, EC 1.1.1.79). Catalysed by glyoxylate/hydroxypyruvate reductase: 107464259; glyoxylate/succinic semialdehyde reductase: 107461481, 107472978.
  Glycolate <=> Glyoxylate. Glycolate + Oxygen <=> Glyoxylate + Hydrogen peroxide (R00475, EC 1.1.3.15). Catalysed by (S)-2-hydroxy-acid oxidase: 107459742, 107468147, 107468148, 107482016.
  Glycolate <=> Glyoxylate. Glycolate + NAD+ <=> Glyoxylate + NADH + H+ (R00717, EC 1.1.1.29). Catalysed by glycerate dehydrogenase: 107467410.
  3-Hydroxypropanoate <=> 3-Oxopropanoate. 3-Hydroxypropanoate + NAD+ <=> 3-Oxopropanoate + NADH + H+ (R01608, EC 1.1.1.59). Catalysed by 3-hydroxyisobutyrate/3-hydroxypropionate dehydrogenase: 107483242.
  Succinate <=> Succinyl-CoA. ITP + Succinate + CoA <=> IDP + Orthophosphate + Succinyl-CoA (R00727, EC 6.2.1.4). Catalysed by succinyl-CoA synthetase alpha subunit: 107489956; succinyl-CoA synthetase beta subunit: 107473805.
  Fumarate + Acetoacetate <=> 4-Fumarylacetoacetate. Acetoacetate + Fumarate <=> 4-Fumarylacetoacetate + H2O (R01364, EC 3.7.1.2). Catalysed by fumarylacetoacetase: 107482939.
  (S)-Malate <=> Glyoxylate. (S)-Malate + CoA <=> Acetyl-CoA + H2O + Glyoxylate (R00472, EC 2.3.3.9). Catalysed by malate synthase: 107489605.
  Pyruvate <=> Phosphoenolpyruvate. ATP + Pyruvate <=> ADP + Phosphoenolpyruvate (R00200, EC 2.7.1.40). Catalysed by pyruvate kinase: 107463659, 107466105, 107466704, 107466811, 107476229, 107477539, 107483959, 107487576, 107488662, 107489972, 107491078, 107493777.
  Pyruvate <=> Acetyl-CoA. Pyruvate + CoA + NAD+ <=> Acetyl-CoA + CO2 + NADH + H+ (R00209, EC 1.2.1.104). Catalysed by pyruvate dehydrogenase E1 component subunit alpha: 107473065, 107481273, 107488997, 107491901; pyruvate dehydrogenase E1 component subunit beta: 107465059, 107468168, 107482018, 107485714; dihydrolipoyl dehydrogenase: 107462497, 107463020; pyruvate dehydrogenase E2 component (dihydrolipoyllysine-residue acetyltransferase): 107464762, 107466699, 107467488, 107467865.
  (S)-3-Hydroxybutanoyl-CoA <=> Acetoacetyl-CoA. (S)-3-Hydroxybutanoyl-CoA + NADP+ <=> Acetoacetyl-CoA + NADPH + H+ (R01976, EC 1.1.1.157). Catalysed by 3-hydroxybutyryl-CoA dehydrogenase: 107478514.
  L-Glutamate <=> L-Glutamine. 2 L-Glutamate + 2 Oxidized ferredoxin <=> L-Glutamine + 2-Oxoglutarate + 2 Reduced ferredoxin + 2 H+ (R00021, EC 1.4.7.1). Catalysed by glutamate synthase (ferredoxin): 107492689.
  L-Glutamate <=> L-Glutamine. 2 L-Glutamate + NAD+ <=> L-Glutamine + 2-Oxoglutarate + NADH + H+ (R00093, EC 1.4.1.14). Catalysed by glutamate synthase (NADH): 107495014.
  L-Glutamate <=> 2-Oxoglutarate. L-Glutamate + NAD+ + H2O <=> 2-Oxoglutarate + Ammonia + NADH + H+ (R00243, EC 1.4.1.3). Catalysed by glutamate dehydrogenase (NAD(P)+): 107472001, 107484488, 107494506.
  2-Oxoglutarate <=> Succinyl-CoA. 2-Oxoglutarate + CoA + NAD+ <=> Succinyl-CoA + CO2 + NADH + H+ (R08549, EC 1.2.1.105). Catalysed by 2-oxoglutarate dehydrogenase E1 component: 107467518, 107486408, 107486409; dihydrolipoyl dehydrogenase: 107462497, 107463020; 2-oxoglutarate dehydrogenase E2 component (dihydrolipoamide succinyltransferase): 107482987, 107488160, 107496348.
  L-Glutamate <=> 4-Aminobutanoate. L-Glutamate <=> 4-Aminobutanoate + CO2 (R00261, EC 4.1.1.15). Catalysed by glutamate decarboxylase: 107457939, 107481021, 107482807, 107490570.
  4-Aminobutanoate <=> Succinate semialdehyde. 4-Aminobutanoate + Pyruvate <=> Succinate semialdehyde + L-Alanine (R10178, EC 2.6.1.96). Catalysed by 4-aminobutyrate---pyruvate transaminase: 107477267.
  L-Glutamate <=> L-Glutamyl-tRNA(Glu). tRNA(Glu) + L-Glutamate + ATP <=> L-Glutamyl-tRNA(Glu) + Diphosphate + AMP (R05578, EC 6.1.1.17). Catalysed by glutamyl-tRNA synthetase: 107465091, 107472699.
  L-Glutamyl-tRNA(Glu) <=> (S)-4-Amino-5-oxopentanoate. L-Glutamyl-tRNA(Glu) + NADPH + H+ <=> (S)-4-Amino-5-oxopentanoate + tRNA(Glu) + NADP+ (R04109, EC 1.2.1.70). Catalysed by glutamyl-tRNA reductase: 107459350, 107461065, 107480530.
  (S)-4-Amino-5-oxopentanoate <=> 5-Aminolevulinate. 5-Aminolevulinate <=> (S)-4-Amino-5-oxopentanoate (R02272, EC 5.4.3.8). Catalysed by glutamate-1-semialdehyde 2,1-aminomutase: 107476717, 107493231.
  5-Aminolevulinate <=> Porphobilinogen. 2 5-Aminolevulinate <=> Porphobilinogen + 2 H2O (R00036, EC 4.2.1.24). Catalysed by porphobilinogen synthase: 107460694.
  Porphobilinogen <=> Hydroxymethylbilane. 4 Porphobilinogen + H2O <=> Hydroxymethylbilane + 4 Ammonia (R00084, EC 2.5.1.61). Catalysed by hydroxymethylbilane synthase: 107477279, 107488385.
  Hydroxymethylbilane <=> Uroporphyrinogen III. Hydroxymethylbilane <=> Uroporphyrinogen III + H2O (R03165, EC 4.2.1.75). Catalysed by uroporphyrinogen-III synthase: 107460423.
  Uroporphyrinogen III <=> Precorrin 2. 2 S-Adenosyl-L-methionine + Uroporphyrinogen III <=> 2 S-Adenosyl-L-homocysteine + Precorrin 2 (R03194, EC 2.1.1.107). Catalysed by uroporphyrin-III C-methyltransferase: 107458929.
  Isocitrate <=> Glyoxylate. Isocitrate <=> Succinate + Glyoxylate (R00479, EC 4.1.3.1). Catalysed by isocitrate/methylisocitrate lyase: 107477745.

Name of this pathway: Microbial metabolism in diverse environments - Arachis duranensis
KEGG pathway adu01120
Class: Pathway map
